Nucleotide interconversion in Streptococcus pneumoniae 8190 05
Subsystem of AGORA2 Streptococcus pneumoniae 8190 05, a genome-scale metabolic model of Streptococcus pneumoniae 8190 05, version 2.01. It holds 53 reactions and 23 genes.

- AMP + ATP ⇌ 2 ADP in the cytosol. Adenylate Kinase (EC 2.7.4.3), encoded by 760867.3.256_17.peg.
- AMP + triphosphate(5-) ⇌ ADP + Diphosphate in the cytosol. adenylate kinase (Inorganic triphosphate) (EC 2.7.4.3), encoded by CN32_RS04515.
- AMP + GTP ⇌ ADP + GDP in the cytosol. Adentylate Kinase (GTP) (EC 2.7.4.10, 2.7.4.4), encoded by 760867.3.256_17.peg.
- ATP → 3,5-cyclic AMP(1-) + Diphosphate in the cytosol. Adenylate Cyclase (EC 4.6.1.1), encoded by CN32_RS08390 or CN32_RS08390.
- ADPribose + H2O → AMP + 2 H+ + alpha-D-Ribose 5-phosphate in the cytosol. ADPribose Diphosphatase (EC 3.6.1.13), encoded by CN32_RS07865.
- H2O + adenosine 3,5-bismonophosphate(4-) → AMP + phosphate in the cytosol. 3, 5-Bisphosphate Nucleotidase (EC 3.1.3.7, 3.1.3.97), no gene assigned.
- ATP + Cytidine → ADP + CMP + H+ in the cytosol. ATPcytidine 5-Phosphotransferase (EC 2.7.1.213, 2.7.1.48), encoded by CN32_RS08820.
- Cytidine + GTP → CMP + GDP + H+ in the cytosol. cytidine kinase (GTP) (EC 2.7.1.213, 2.7.1.48), encoded by CN32_RS08820.
- ATP + CMP ⇌ ADP + CDP in the cytosol. Cytidylate Kinase (CMP) (EC 2.7.4.14, 2.7.4.25), encoded by CN32_RS10450.
- AMP + CTP ⇌ ADP + CDP in the cytosol. adenylate kinase (CTP), encoded by 760867.3.256_17.peg.
- ATP + CDP ⇌ ADP + CTP in the cytosol. Nucleoside-Diphosphate Kinase (ATP:CDP) (EC 2.7.4.6), encoded by CN32_RS12315.
- CTP + Reduced thioredoxin → dCTP + H2O + Oxidized thioredoxin in the cytosol. ribonucleoside-triphosphate reductase (CTP) (EC 1.17.4.2), encoded by CN32_RS04380.
- AMP + dCTP ⇌ ADP + dCDP in the cytosol. adenylate kinase (dCTP), encoded by 760867.3.256_17.peg.
- ATP + dCMP ⇌ ADP + dCDP in the cytosol. Cytidylate Kinase (dCMP) (EC 2.7.4.13, 2.7.4.14, 2.7.4.25), encoded by CN32_RS10450.
- ATP + dCDP ⇌ ADP + dCTP in the cytosol. Nucleoside-Diphosphate Kinase (ATP:dCDP) (EC 2.7.4.6), encoded by CN32_RS12315.
- CDP + Reduced thioredoxin → dCDP + H2O + Oxidized thioredoxin in the cytosol. Ribonucleoside-Diphosphate Reductase (CDP) (EC 1.17.4.1), encoded by CN32_RS04185 and CN32_RS08695 and CN32_RS08690.
- ATP + dGMP ⇌ ADP + dGDP in the cytosol. Deoxyguanylate Kinase (dGMP:ATP) (EC 2.7.4.12, 2.7.4.13, 2.7.4.8), encoded by CN32_RS11100.
- AMP + dGTP ⇌ ADP + dGDP in the cytosol. adenylate kinase (dGTP), encoded by 760867.3.256_17.peg.
- ATP + dGDP ⇌ ADP + dGTP in the cytosol. Nucleoside-Diphosphate Kinase (ATP:dGDP) (EC 2.7.4.6), encoded by CN32_RS12315.
- ATP + Deoxyuridine → ADP + dUMP + H+ in the cytosol. Deoxyuridine Kinase (ATP:Deoxyuridine) (EC 2.7.1.145, 2.7.1.21), encoded by CN32_RS08050.
- dUMP + 5,10-Methylenetetrahydrofolate → 7,8-Dihydrofolate + dTMP in the cytosol. Thymidylate Synthase (EC 2.1.1.45), encoded by 760867.3.656_20.peg.
- ATP + dTMP → ADP + dTDP in the cytosol. DTMP Kinase (EC 2.7.4.12, 2.7.4.13, 2.7.4.9), encoded by CN32_RS07615.
- AMP + dTTP ⇌ ADP + dTDP in the cytosol. adenylate kinase (dTTP), encoded by 760867.3.256_17.peg.
- ATP + dTDP ⇌ ADP + dTTP in the cytosol. Nucleoside-Diphosphate Kinase (ATP:dTDP) (EC 2.7.4.6), encoded by CN32_RS12315.
- Deoxyuridine + phosphate ⇌ 2-Deoxy-D-ribose 1-phosphate + uracil in the cytosol. Deoxyuridine Phosphorylase (EC 2.4.2.1, 2.4.2.2, 2.4.2.3, 2.4.2.4), encoded by CN32_RS07115 or CN32_RS07135.
- ATP + GDP ⇌ ADP + GTP in the cytosol. Nucleoside-Diphosphate Kinase (ATP:GDP) (EC 2.7.4.6), encoded by CN32_RS12315.
- ATP + UDP ⇌ ADP + UTP in the cytosol. Nucleoside-Diphosphate Kinase (ATP:UDP) (EC 2.7.4.6), encoded by 760867.3.1864_16.peg.
- ATP + Ammonium + UTP → ADP + CTP + 2 H+ + phosphate in the cytosol. CTP Synthase (NH3) (EC 6.3.4.2), encoded by CN32_RS05625.
- Cytidine + UTP → CMP + H+ + UDP in the cytosol. UTPcytidine 5-phosphotransferase (EC 2.7.1.48), encoded by CN32_RS08820.
- Reduced thioredoxin + UTP → dUTP + H2O + Oxidized thioredoxin in the cytosol. ribonucleoside-triphosphate reductase (UTP) (EC 1.17.4.2), encoded by CN32_RS04380.
- AMP + dUTP ⇌ ADP + dUDP in the cytosol. adenylate kinase (dUTP), encoded by 760867.3.256_17.peg.
- ATP + dUDP ⇌ ADP + dUTP in the cytosol. Nucleoside-Diphosphate Kinase (ATP:dUDP) (EC 2.7.4.6), encoded by CN32_RS12315.
- AMP + UTP ⇌ ADP + UDP in the cytosol. Uridine triphosphate:AMP phosphotransferase (EC 2.7.4.10), encoded by 760867.3.256_17.peg.
- Adenosine + phosphate ⇌ Adenine + alpha-D-Ribose 1-phosphate in the cytosol. Purine-Nucleoside Phosphorylase (Adenosine) (EC 2.4.2.1), encoded by CN32_RS07115 or CN32_RS07135.
- phosphate + xanthosine ⇌ alpha-D-Ribose 1-phosphate + Xanthine in the cytosol. Purine-Nucleoside Phosphorylase (Xanthosine) (EC 2.4.2.-, 2.4.2.1), encoded by CN32_RS07135 or CN32_RS07115.
- ADP + Reduced thioredoxin → dADP + H2O + Oxidized thioredoxin in the cytosol. Ribonucleoside-Diphosphate Reductase (ADP) (EC 1.17.4.1), encoded by CN32_RS04185 and CN32_RS08690 and CN32_RS08695.
- AMP + dATP ⇌ ADP + dADP in the cytosol. adenylate kinase (dATP), encoded by 760867.3.256_17.peg.
- dATP + GMP ⇌ dADP + GDP in the cytosol. guanylate kinase (GMPdATP) (EC 2.7.4.8), encoded by CN32_RS11100.
- ATP + dADP ⇌ ADP + dATP in the cytosol. Nucleoside-Diphosphate Kinase (ATP:dADP) (EC 2.7.4.6), encoded by CN32_RS12315.
- ATP + dAMP(2-) ⇌ ADP + dADP in the cytosol. ATP:AMP Phosphotransferase Ec:2.7.4.11, encoded by CN32_RS04515.
- GDP + Reduced thioredoxin → dGDP + H2O + Oxidized thioredoxin in the cytosol. Ribonucleoside-Diphosphate Reductase (GDP) (EC 1.17.4.1), encoded by CN32_RS08690 and CN32_RS08695 and CN32_RS04185.
- Reduced thioredoxin + UDP → dUDP + H2O + Oxidized thioredoxin in the cytosol. Ribonucleoside-Diphosphate Reductase (UDP) (EC 1.17.4.1), encoded by CN32_RS04185 and CN32_RS08695 and CN32_RS08690.
- ATP + Reduced thioredoxin → dATP + H2O + Oxidized thioredoxin in the cytosol. ribonucleoside-triphosphate reductase (ATP) (EC 1.17.4.2), encoded by CN32_RS04380.
- GTP + Reduced thioredoxin → dGTP + H2O + Oxidized thioredoxin in the cytosol. ribonucleoside-triphosphate reductase (GTP) (EC 1.17.4.2), encoded by CN32_RS04380.
- ATP + Thymidine → ADP + dTMP + H+ in the cytosol. Thymidine Kinase (ATP:Thymidine) (EC 2.7.1.145, 2.7.1.21), encoded by CN32_RS08050.
- ATP + UMP → ADP + UDP in the cytosol. uridylate kinase (UMP) (EC 2.7.4.22), no gene assigned.
- L-aspartate + GTP + IMP → N6-(1,2-Dicarboxyethyl)-AMP + GDP + 2 H+ + phosphate in the cytosol. Adenylosuccinate Synthase (EC 6.3.4.4), encoded by 760867.3.38.peg.
- Cytidine + ITP(3-) → CMP + H+ + IDP(3-) in the cytosol. ITPcytidine 5-phosphotransferase (EC 2.7.4.14), encoded by CN32_RS10450.
- ATP + IDP(3-) ⇌ ADP + ITP(3-) in the cytosol. Nucleoside-Diphosphate Kinase (ATP:IDP) (EC 2.7.4.6), encoded by CN32_RS12315.
- ATP + GMP ⇌ ADP + GDP in the cytosol. Guanylate Kinase (GMP:ATP) (EC 2.7.4.8), encoded by CN32_RS11100.
- GMP + 2 H+ + NADPH → IMP + NADP+ + Ammonium in the cytosol. GMP Reductase (EC 1.7.1.7), encoded by 760867.3.1190.peg.
- H2O + IMP + NAD+ → H+ + NADH + Xanthosine 5-phosphate in the cytosol. IMP Dehydrogenase (EC 1.1.1.205), encoded by 760867.3.1338_19.peg.
- ATP + L-glutamine + H2O + Xanthosine 5-phosphate → AMP + L-glutamate + GMP + 2 H+ + Diphosphate in the cytosol. GMP Synthase (EC 6.3.5.2), encoded by 760867.3.2140_17.peg.

Genes: 760867.3.256_17.peg, CN32_RS04515, CN32_RS08390, CN32_RS07865, 760867.3.38.peg, CN32_RS05625, CN32_RS08820, CN32_RS10450, CN32_RS11100, CN32_RS07615, CN32_RS08050, CN32_RS07115, CN32_RS07135, 760867.3.1190.peg, 760867.3.2140_17.peg, 760867.3.1338_19.peg, CN32_RS12315, 760867.3.1864_16.peg, CN32_RS04185, CN32_RS08690, CN32_RS08695, CN32_RS04380, 760867.3.656_20.peg